1260223.3 (emmamglass/PATHGENN): Peptidoglycan biosynthesis
Organism: Chlamydia trachomatis IU888
5 reactions and 4 genes.
The model file names no subsystems; reactions are grouped by the subsystem or pathway that their identifiers have in BiGG, VMH, KEGG or MetaCyc, so a group may be only a fragment of its pathway.
Identifiers like ctg:E11023_04000 are KEGG genes, often of other species, which seem to stand in for this genome's matching genes.

- UDP-N-acetylmuramoyl-L-alanyl-D-glutamyl-L-lysine + ATP + Ala-Ala <-> UDP-N-acetylmuramoyl-L-alanyl-D-glutamyl-L-lysyl-D-alanyl-D-alanine + ADP + Phosphate + H+ in the cytosol. Udp-N-Acetylmuramoyl-L-Alanyl-D-Glutamyl-L-Lysine:Alanyl-D-Alanine Ligase (Adp-Forming) (EC 6.3.2.10), encoded by ctg:E11023_04000 or net:Neut_0908.
- Undecaprenylphosphate + UDPMurAc(oyl-L-Ala-D-gamma-Glu-L-Lys-D-Ala-D-Ala) <-> MurAc(oyl-L-Ala-D-gamma-Glu-L-Lys-D-Ala-D-Ala)-diphospho- undecaprenol + UMP in the cytosol. Udpmurac(Oyl-L-Ala-D-Gamma-Glu-L-Lys-D-Ala-D-Ala):Undecaprenyl-Phosphate Phospho-N-Acetylmuramoyl-Pentapeptide-Transferase (EC 2.7.8.13), encoded by ctr:CT_757.
- Undecaprenylphosphate + UDP-N-acetylmuramoyl-L-alanyl-D-glutamyl-6-carboxy-L-lysyl-D-alanyl- D-alanine <-> UMP + Undecaprenyl-diphospho-N-acetylmuramoyl-L-alanyl-D-glutamyl-meso-2-6-diaminopimeloyl-D-alanyl-D-alanine in the cytosol. Udp-N-Acetylmuramoyl-L-Alanyl-Gamma-D-Glutamyl-Meso-2,6-Diaminopimeloyl-D-Alanyl-D-Alanine:Undecaprenyl-Phosphate Phospho-N-Acetylmuramoyl-Pentapeptide-Transferase (EC 2.7.8.13), encoded by ctr:CT_757.
- Undecaprenyl-diphospho-N-acetylmuramoyl-L-alanyl-D-glutamyl-meso-2-6-diaminopimeloyl-D-alanyl-D-alanine + UDP-N-acetylglucosamine <-> Undecaprenyl-diphospho-N-acetylmuramoyl--N-acetylglucosamine-L-ala-D-glu-meso-2-6-diaminopimeloyl-D-ala-D-ala + UDP in the cytosol. Udp-N-Acetyl-D-Glucosamine:Undecaprenyl-Diphospho-N-Acetylmuramoyl-L-Alanyl-Gamma-D-Glutamyl-Meso-2,6-Diaminopimeloyl-D-Alanyl-D-Alanine 4-Beta-N-Acetylglucosaminlytransferase (EC 2.4.1.227), encoded by ctrd:SOTOND1_00816.
- MurAc(oyl-L-Ala-D-gamma-Glu-L-Lys-D-Ala-D-Ala)-diphospho- undecaprenol + UDP-N-acetylglucosamine <-> Undecaprenyl-diphospho-N-acetylmuramoyl-(N-acetylglucosamine)-L-alanyl-gamma-D-glutamyl-L-lysyl-D-alanyl-D-alanine + UDP in the cytosol. Udp-N-Acetyl-D-Glucosamine:N-Acetyl-Alpha-D-Muramyl(Oyl-L-Ala-Gamma-D-Glu-L-Lys-D-Ala-D-Ala)-Diphosphoundecaprenol 4-Beta-N-Acetylglucosaminlytransferase (EC 2.4.1.227), encoded by ctrd:SOTOND1_00816.

Genes: ctg:E11023_04000, net:Neut_0908, ctrd:SOTOND1_00816, ctr:CT_757